Glycosylphosphatidylinositol(GPI)-anchor biosynthesis in an organism or community that the file does not name
Subsystem of ipbe_liver_stanway2019 (maureencarey/paradigm), a genome-scale metabolic model of an organism or community that the file does not name. It holds 13 reactions and 10 genes.

reaction | equation | compartment | EC | gene rule | PMID
R05919_r: R05919_c | Dolichyl phosphate D-mannose + (GlcN)1(Ino(acyl)-P)1 <-> Dolichyl phosphate + (GlcN)1(Ino(acyl)-P)1(Man)1 | endoplasmic Reticulum | - | PBANKA_0609300 | -
R05921_r | Dolichyl phosphate D-mannose + (GlcN)1(Ino(acyl)-P)1(Man)1(EtN)1(P)1 <-> Dolichyl phosphate + (GlcN)1(Ino(acyl)-P)1(Man)2(EtN)1(P)1 | endoplasmic Reticulum | 2.4.1.- | PBANKA_1460300 | -
R05922_r: R05922_c | Dolichyl phosphate D-mannose + (GlcN)1(Ino(acyl)-P)1(Man)2(EtN)1(P)1 <-> Dolichyl phosphate + (GlcN)1(Ino(acyl)-P)1(Man)3(EtN)1(P)1 | endoplasmic Reticulum | 2.4.1.- | PBANKA_1354700 | -
R07129_r: phosphatidylinositol glycan class Z | Dolichyl phosphate D-mannose + (GlcN)1(Ino(acyl)-P)1(Man)3(EtN)1(P)1 <-> Dolichyl phosphate + (GlcN)1(Ino(acyl)-P)1(Man)4(EtN)1(P)1 | endoplasmic Reticulum | - | - | -
R08107_r | Phosphatidylethanolamine + (GlcN)1(Ino(acyl)-P)1(Man)3(EtN)1(P)1 <-> 1,2-Diacyl-sn-glycerol + Glycosylphosphatidylinositol (GPI)-anchor protein | endoplasmic Reticulum | - | PBANKA_1429900 | -
R05920_r: phosphatidylinositol glycan class N | Phosphatidylethanolamine + (GlcN)1(Ino(acyl)-P)1(Man)1 <-> 1,2-Diacyl-sn-glycerol + (GlcN)1(Ino(acyl)-P)1(Man)1(EtN)1(P)1 | endoplasmic Reticulum | 2.7.-.- | - | -
R05556_r: (2E,6E)-farnesyl-diphosphate:isopentenyl-diphosphate cistransferase (adding 10-55 isopentenyl units) | Isopentenyl diphosphate + trans,trans-Farnesyl diphosphate <-> Diphosphate + Dehydrodolichol diphosphate | endoplasmic Reticulum | 2.5.1.87 | - | -
R08375_r: Dehydrodolichol diphosphate dehydrolase putative | Dehydrodolichol diphosphate -> Dolichyl diphosphate | endoplasmic Reticulum | - | - | -
R01004_r: Dolichyl-diphosphate phosphohydrolase | H2O + Dolichyl diphosphate -> Dolichyl phosphate + Orthophosphate | endoplasmic Reticulum | 3.6.1.43 | - | -
LumpGlycan1_r: lumped R06264 + R06263 + R06262 + R06261 + R06260 + R06259 + R06258 + R06128 + R06127 + R06238 + R05973 + R05972 + R01005 | 5 GDP-mannose + 4 Dolichyl phosphate D-mannose + (GlcNAc)2 (PP-Dol)1 + 3 UDP-glucose -> 5 GDP + 4 Dolichyl phosphate + 3 UDP + (Glc)3(GlcNAc)2(Man)9(PP-Dol)1 | endoplasmic Reticulum | - | - | -
R05916_c: phosphatidylinositol N-acetylglucosaminyltransferase | UDP-N-acetyl-D-glucosamine + 1-Phosphatidyl-D-myo-inositol <-> UDP + (GlcNAc)1(Ino-P)1 | cytosol | 2.4.1.198 | PBANKA_0516200 and PBANKA_0812100 and PBANKA_1118100.2 and PBANKA_0836100 | -
R05917_c: N-acetylglucosaminylphosphatidylinositol deacetylase | H2O + (GlcNAc)1(Ino-P)1 -> Acetate + (GlcN)1(Ino-P)1 | cytosol | 3.5.1.89 | PBANKA_1123600 | -
R05918_c: R05918_c | Palmitoyl-CoA + (GlcN)1(Ino-P)1 <-> CoA + (GlcN)1(Ino(acyl)-P)1 | cytosol | 2.3.-.- | PBANKA_1230000 | -